Cardiolipin Biosynthesis CL(22:5(4Z,7Z,10Z,13Z,16Z)/18:2(9Z,12Z)/20:4(5Z,8Z,11Z,14Z)/16:0) (SMP0243353)

Organism: Homo sapiens
Category: Metabolite Pathway / Metabolic

Reactions among these elements
1. Dihydroxyacetone phosphate + NADH => Glycerol 3-phosphate + NAD; catalyst: Glycerol-3-phosphate dehydrogenase [NAD(+)], cytoplasmic (GPD1)
2. Osbondoyl-CoA + Glycerol 3-phosphate => Coenzyme A + LysoPA(22:5(4Z,7Z,10Z,13Z,16Z)/0:0); catalyst: Glycerol-3-phosphate acyltransferase (GPAM)
3. LysoPA(22:5(4Z,7Z,10Z,13Z,16Z)/0:0) + Linoleoyl-CoA => PA(22:5(4Z,7Z,10Z,13Z,16Z)/18:2(9Z,12Z)) + Coenzyme A; catalyst: 1-Acyl-sn-glycerol-3-phosphate acyltransferase epsilon (AGPAT5)
4. Cytidine triphosphate + PA(22:5(4Z,7Z,10Z,13Z,16Z)/18:2(9Z,12Z)) => Pyrophosphate + CDP-DG(22:5(4Z,7Z,10Z,13Z,16Z)/18:2(9Z,12Z)); catalyst: Phosphatidate cytidylyltransferase 2 (CDS2)
5. CDP-DG(22:5(4Z,7Z,10Z,13Z,16Z)/18:2(9Z,12Z)) + Glycerol 3-phosphate => PGP(22:5(4Z,7Z,10Z,13Z,16Z)/18:2(9Z,12Z)) + Cytidine monophosphate; catalyst: CDP-diacylglycerol--glycerol-3-phosphate 3-phosphatidyltransferase, mitochondrial (PGS1)

Proteins
Glycerol-3-phosphate dehydrogenase [NAD(+)], cytoplasmic (GPD1, P21695); 1-Acyl-sn-glycerol-3-phosphate acyltransferase epsilon (AGPAT5, Q9NUQ2); Phosphatidate cytidylyltransferase 2 (CDS2, O95674); CDP-diacylglycerol--glycerol-3-phosphate 3-phosphatidyltransferase, mitochondrial (PGS1, Q32NB8); Phosphatidylglycerophosphatase and protein-tyrosine phosphatase 1 (PTPMT1, Q8WUK0); Cardiolipin synthase (CRLS1, Q9UJA2); Glycerol-3-phosphate acyltransferase

Genes in the diagram
GPAM

Metabolites
CDP-DG(20:4(5Z,8Z,11Z,14Z)/16:0); CDP-DG(22:5(4Z,7Z,10Z,13Z,16Z)/18:2(9Z,12Z)); Coenzyme A; Cytidine monophosphate; Cytidine triphosphate; Dihydroxyacetone phosphate; Glycerol 3-phosphate; Hydrogen Ion; Linoleoyl-CoA; LysoPA(22:5(4Z,7Z,10Z,13Z,16Z)/0:0); NAD; NADH; Osbondoyl-CoA; PA(22:5(4Z,7Z,10Z,13Z,16Z)/18:2(9Z,12Z)); PG(16:0/16:0); PGP(22:5(4Z,7Z,10Z,13Z,16Z)/18:2(9Z,12Z)); Phosphate; Pyrophosphate; Water

Summary
Cardiolipin (CL) is an important component of the inner mitochondrial membrane where it constitutes about 20% of the total lipid composition. It is essential for the optimal function of numerous enzymes that are involved in mitochondrial energy metabolism (Wikipedia). Cardiolipin biosynthesis occurs mainly in the mitochondria, but there also exists an alternative synthesis route for CDP-diacylglycerol that takes place in the endoplasmic reticulum. This second route may supplement this pathway. All membrane-localized enzymes are coloured dark green in the image. First, dihydroxyacetone phosphate (or glycerone phosphate) from glycolysis is used by the cytosolic enzyme glycerol-3-phosphate dehydrogenase [NAD(+)] to synthesize sn-glycerol 3-phosphate. Second, the mitochondrial outer membrane enzyme glycerol-3-phosphate acyltransferase esterifies an acyl-group to the sn-1 position of sn-glycerol 3-phosphate to form 1-acyl-sn-glycerol 3-phosphate (lysophosphatidic acid or LPA). Third, the enzyme 1-acyl-sn-glycerol-3-phosphate acyltransferase converts LPA into phosphatidic acid (PA or 1,2-diacyl-sn-glycerol 3-phosphate) by esterifying an acyl-group to the sn-2 position of the glycerol backbone. PA is then transferred to the inner mitochondrial membrane to continue cardiolipin synthesis. Fourth, magnesium-dependent phosphatidate cytidylyltransferase catalyzes the conversion of PA into CDP-diacylglycerol. Fifth, CDP-diacylglycerol--glycerol-3-phosphate 3-phosphatidyltransferase synthesizes phosphatidylglycerophosphate (PGP). Sixth, phosphatidylglycerophosphatase and protein-tyrosine phosphatase dephosphorylates PGP to form phosphatidylglycerol (PG). Last, cardiolipin synthase catalyzes the synthesis of cardiolipin by transferring a phosphatidyl group from a second CDP-diacylglycerol to PG. It requires a divalent metal cation cofactor.

References
PMID 16678169, PMID 21173190, PMID 22409430, PMID 16460752, PMID 24549054, PMID 7772607, PMID 14702039, PMID 17974005